Pentose and glucuronate interconversions in Acetobacter senegalensis
Subsystem of KBase model GCF_001499615.1, a genome-scale metabolic model of Acetobacter senegalensis. It holds 4 reactions and 5 genes.
The model file names no subsystems; reactions are grouped by the subsystem or pathway that their identifiers have in BiGG, VMH, KEGG or MetaCyc, so a group may be only a fragment of its pathway.

1. UTP:alpha-D-glucose-1-phosphate uridylyltransferase, EC 2.7.7.9
   UTP + Glucose-1-phosphate <=> PPi + UDP-glucose  (cytosol)
   Genes: galU

2. 2,5-dioxopentanoate:NADP+ 5-oxidoreductase, EC 1.2.1.26, 1.2.1.3
   H2O + NADP + 2,5-Dioxopentanoate => NADPH + 2-Oxoglutarate + 2 H+  (cytosol)
   Genes: ASN_RS03605

3. D-Mannonate:NAD+ 5-oxidoreductase, EC 1.1.1.57
   NAD + D-Mannonate <=> NADH + H+ + D-Fructuronate  (cytosol)
   Genes: ASN_RS06925 and ASN_RS00205

4. L-Arabitol:NADP+ 1-oxidoreductase, EC 1.1.1.21
   NADP + L-Lyxitol <=> NADPH + H+ + L-Arabinose  (cytosol)
   Genes: ASN_RS00355